MAGs_co_1157 (ParkinsonLab/ChickenGIT_modeling): acrylate degradation II
Organism: an organism or community that the file does not name
3 reactions and 1 gene.

1. Propanoate:CoA ligase (AMP-forming), EC 6.2.1.17
   ATP + CoA + Propionate → PPi + H+ + AMP + Propionyl-CoA  (cytosol)
   Genes: MAGs_co_1157_fna10_43341_41785
   KEGG R00925; MetaNetX MNXR106753

2. ATP:propanoate adenylyltransferase, EC 6.2.1.17
   ATP + Propionate → PPi + Propionyladenylate  (cytosol)
   Genes: MAGs_co_1157_fna10_43341_41785
   KEGG R01354; MetaNetX MNXR106947

3. Propionyladenylate:CoA propionyltransferase, EC 6.2.1.17
   CoA + Propionyladenylate → H+ + AMP + Propionyl-CoA  (cytosol)
   Genes: MAGs_co_1157_fna10_43341_41785
   KEGG R00926; MetaNetX MNXR106754